A KEGG organism pathway
Organism: Agrobacterium pusense IRBG74 (Prokaryotes > Bacteria > Alphaproteobacteria > Agrobacterium)
Genes are placed on KEGG's reference pathway by orthology. The organism may not use every step.
Only part of this genome's gene assignments is listed here.

Reactions
- Succinate + Quinone => Fumarate + Hydroquinone. Quinone + Succinate <=> Hydroquinone + Fumarate (R02164, EC 1.3.5.1). Catalysed by succinate dehydrogenase flavoprotein subunit: sdhA (BN877_I2728); succinate dehydrogenase iron-sulfur subunit: sdhB (BN877_I2727); succinate dehydrogenase cytochrome b subunit: sdhC (BN877_I2730); succinate dehydrogenase membrane anchor subunit: sdhD (BN877_I2729).
- Ubiquinone + NADH + H+ => Ubiquinol + NAD+. Ubiquinone + NADH + H+ + 4 H+ <=> Ubiquinol + NAD+ + 4 H+ (R11945, EC 7.1.1.2). Catalysed by NADH-quinone oxidoreductase subunit A: nuoA (BN877_I1248); NADH-quinone oxidoreductase subunit B: nuoB (BN877_I1249); NADH-quinone oxidoreductase subunit C: nuoC (BN877_I1250); NADH-quinone oxidoreductase subunit D: nuoD (BN877_I1253); NADH-quinone oxidoreductase subunit E: BN877_I1255; NADH-quinone oxidoreductase subunit F: nuoF (BN877_I1256); NADH-quinone oxidoreductase subunit G: nuoG (BN877_I1257); NADH-quinone oxidoreductase subunit H: nuoH (BN877_I1258); NADH-quinone oxidoreductase subunit I: nuoII (BN877_I1259); NADH-quinone oxidoreductase subunit J: nuoJ (BN877_I1260); NADH-quinone oxidoreductase subunit K: nuoK (BN877_I1261); NADH-quinone oxidoreductase subunit L: nuoL (BN877_I1262); NADH-quinone oxidoreductase subunit M: nuoM (BN877_I1263); NADH-quinone oxidoreductase subunit N: nuoN (BN877_I1264).

Other genes on the map
- fixN (BN877_I1512): Cytochrome c oxidase polypeptide I [K00404; EC 7.1.1.9]
- fixO (BN877_I1511): cytochrome c oxidase cbb3-type subunit II [K00405]
- fixQ (BN877_I1510): cytochrome c oxidase cbb3-type subunit IV [K00407]
- BN877_I2315: Ubiquinol-cytochrome c reductase iron-sulfur subunit (Rieske iron-sulfur protein) (RISP) [K00411; EC 7.1.1.8]
- BN877_I2314: fragment of Cytochrome b/c1 [Contains: Cytochrome b; Cytochrome c1] (part 1) [K00412]
- BN877_I2313: fragment of Cytochrome b/c1 [Contains: Cytochrome b; Cytochrome c1] (part 2) [K00413]
- BN877_II1221: Protein YBGT-like protein [K00424; EC 7.1.1.7]
- cydA (BN877_II1219): cytochrome d terminal oxidase, subunit I [K00425; EC 7.1.1.7]
- cydB (BN877_II1220): cytochrome d terminal oxidase, subunit II [K00426; EC 7.1.1.7]
- BN877_I1134: putative Polyphosphate kinase (Polyphosphoric acid kinase) (ATP-polyphosphate phosphotransferase) Ppk [K00937; EC 2.7.4.1]
- ppa (BN877_I2745): Inorganic pyrophosphatase (Pyrophosphate phospho-hydrolase) (PPase) [K01507; EC 3.6.1.1]
- atpA1 (BN877_I0691): F-type H+-transporting ATPase subunit a [K02108]
- atpB (BN877_I0693): F-type H+-transporting ATPase subunit b [K02109]
- atpF (BN877_I0694): F-type H+-transporting ATPase subunit b [K02109]
- atpE (BN877_I0692): F-type H+-transporting ATPase subunit c [K02110]
- atpA2 (BN877_I2709): ATP synthase subunit alpha, membrane-bound, F1 sector [K02111; EC 7.1.2.2, 7.2.2.1]
- atpD (BN877_I2707): ATP synthase subunit beta, membrane-bound, F1 sector [K02112; EC 7.1.2.2, 7.2.2.1]
- atpH (BN877_I2710): F-type H+-transporting ATPase subunit delta [K02113]
- atpC (BN877_I2706): F-type H+-transporting ATPase subunit epsilon [K02114]
- atpG (BN877_I2708): F-type H+-transporting ATPase subunit gamma [K02115]
- coxE (BN877_I0746): protoheme IX farnesyltransferase (heme O biosynthesis) [K02257; EC 2.5.1.141]
- ctaG (BN877_I0748): Cytochrome c oxidase assembly protein CtaG [K02258]
- BN877_I1226: Putative Cytochrome oxidase assembly protein; cox15-like protein [K02259; EC 1.17.99.9]
- coxA1 (BN877_I0745): cytochrome c oxidase, subunit I [K02274; EC 7.1.1.9]
- coxA2 (BN877_II1842): cytochrome c oxidase, subunit I [K02274, K15408; EC 7.1.1.9, 7.1.1.9]
- coxB1 (BN877_I0744): cytochrome c oxidase, subunit II [K02275; EC 7.1.1.9]
- BN877_II0834: Cytochrome c oxidase subunit II [K02275; EC 7.1.1.9]
- coxB2 (BN877_II1841): Cytochrome c oxidase subunit II [K02275; EC 7.1.1.9]
- coxC (BN877_I0749): cytochrome c oxidase, subunit III [K02276; EC 7.1.1.9]
- BN877_II1843: putative cytochrome c oxidase subunit III [K02276; EC 7.1.1.9]
- cyoA (BN877_I0140): cytochrome o ubiquinol oxidase subunit II [K02297; EC 7.1.1.3]
- cyoB (BN877_I0139): cytochrome o ubiquinol oxidase, subunit I (Ubiquinol oxidase chain A) [K02298; EC 7.1.1.3]
- cyoC (BN877_I0138): cytochrome o ubiquinol oxidase subunit III [K02299]
- cyoD (BN877_I0137): cytochrome o ubiquinol oxidase subunit IV [K02300]
- BN877_I2100: Putative NADH dehydrogenase FAD-containing subunit transmembrane protein [K03885; EC 1.6.5.9]
- BN877_I0097: Cytochrome c-like protein [K08738]
- BN877_II0385: Cytochrome c2 [K08738]
- BN877_II1154: Cytochrome c2 [K08738]
- BN877_II0833: Cytochrome c oxidase polypeptide I [K15408; EC 7.1.1.9]
- BN877_I0423: conserved protein of unknown function [K22468; EC 2.7.4.34]

This pathway is Oxidative phosphorylation - Agrobacterium pusense IRBG74.
KEGG pathway rir00190
Class: Metabolism > Energy metabolism

Modules complete in this genome
- Cytochrome c oxidase, cbb3-type (M00156)
- Cytochrome bd ubiquinol oxidase (M00153)
- NADH:quinone oxidoreductase, prokaryotes (M00144)
- Succinate dehydrogenase, prokaryotes (M00149)
- Cytochrome bc1 complex respiratory unit (M00151)
- Cytochrome c oxidase, prokaryotes (M00155)
- Cytochrome o ubiquinol oxidase (M00417)
- F-type ATPase, prokaryotes and chloroplasts (M00157)
